One subsystem of ArabidopsisCoreModel (emilpaulitz/PCM), a genome-scale metabolic model of Arabidopsis thaliana: 65 reactions and 63 genes.
The model file names no subsystems; reactions are grouped by the subsystem or pathway that their identifiers have in BiGG, VMH, KEGG or MetaCyc, so a group may be only a fragment of its pathway.

1. Adenosyl cobinamide phosphate guanyltransferase, EC 2.7.1.156
   H+ + Adenosyl cobinamide phosphate + GTP → Adenosine-GDP-cobinamide + Diphosphate  (chloroplast)
   Genes: slr0216

2. Adenosylcobalamin 5''-phosphate synthase, EC 2.7.8.26
   Adenosine-GDP-cobinamide + alpha-Ribazole → H+ + Cobamide coenzyme + GMP  (chloroplast)
   Genes: slr0636

3. 4-amino-4-deoxychorismate synthase, EC 2.6.1.85
   L-Glutamine + Chorismate → L-Glutamate + 4-Amino-4-deoxychorismate  (chloroplast)
   Genes: slr1979

4. 4-aminobenzoate synthase, EC 4.1.3.38
   4-Amino-4-deoxychorismate → H+ + Pyruvate + 4-Aminobenzoate  (chloroplast)
   Genes: slr0887

5. 1-deoxy-D-xylulose 5-phosphate synthase, EC 2.2.1.7
   H+ + D-Glyceraldehyde 3-phosphate + Pyruvate → CO2 + 1-Deoxy-D-xylulose 5-phosphate  (chloroplast)
   Genes: sll1945

6. 1-deoxy-D-xylulose reductoisomerase, EC 1.1.1.267
   H+ + NADPH + 1-Deoxy-D-xylulose 5-phosphate → NADP+ + 2-C-Methyl-D-erythritol 4-phosphate  (chloroplast)
   Genes: sll0019

7. 2-C-methyl-D-erythritol 4-phosphate cytidylyltransferase, EC 2.7.7.60
   H+ + CTP + 2-C-Methyl-D-erythritol 4-phosphate → Diphosphate + 4-(Cytidine 5''-diphospho)-2-C-methyl-D-erythritol  (chloroplast)
   Genes: slr0951

8. 4-(cytidine 5''-diphospho)-2-C-methyl-D-erythritol kinase, EC 2.7.1.148
   Adenosine triphosphate + 4-(Cytidine 5''-diphospho)-2-C-methyl-D-erythritol → H+ + Adenosine diphosphate + 2-Phospho-4-(cytidine 5''-diphospho)-2-C-methyl-D-erythritol  (chloroplast)
   Genes: sll0711

9. 2-C-methyl-D-erythritol 2,4-cyclodiphosphate synthase, EC 4.6.1.12
   2-Phospho-4-(cytidine 5''-diphospho)-2-C-methyl-D-erythritol → CMP + 2-C-Methyl-D-erythritol 2,4-cyclodiphosphate  (chloroplast)
   Genes: slr1542

10. dihydrofolate synthase, EC 6.3.2.12
   Adenosine triphosphate + L-Glutamate + Dihydropteroate → H+ + Adenosine diphosphate + Orthophosphate + Dihydrofolate  (chloroplast)
   Genes: sll1612

11. dihydrofolate reductase, EC 1.5.1.3
   H+ + NADPH + Dihydrofolate ⇌ 5,6,7,8-Tetrahydrofolate + NADP+  (chloroplast)
   Genes: slr2026

12. gamma-glutamylcysteine synthetase, EC 6.3.2.2
   Adenosine triphosphate + L-Glutamate + L-Cysteine → H+ + Adenosine diphosphate + Orthophosphate + gamma-L-Glutamyl-L-cysteine  (chloroplast)
   Genes: slr0990

13. glutathione synthetase, EC 6.3.2.3
   Adenosine triphosphate + Glycine + gamma-L-Glutamyl-L-cysteine → H+ + Adenosine diphosphate + Orthophosphate + Glutathione  (chloroplast)
   Genes: slr1238

14. Glutamyl-tRNA synthetase, EC 6.1.1.17
   Adenosine triphosphate + L-Glutamate + tRNA(Glu) → Adenosine 5-phosphate + Diphosphate + L-Glutamyl-tRNA(Glu)  (chloroplast)
   Genes: sll0179

15. glutamyl-tRNA reductase, EC 1.2.1.70
   H+ + NADPH + L-Glutamyl-tRNA(Glu) → NADP+ + (S)-4-Amino-5-oxopentanoate + tRNA(Glu)  (chloroplast)
   Genes: slr1808

16. adenosylcobyric acid synthase (glutamine-hydrolysing), EC 6.3.5.10
   4 H2O + 4 Adenosine triphosphate + 4 L-Glutamine + Adenosyl cobyrinate a,c diamide → 4 H+ + 4 Adenosine diphosphate + 4 Orthophosphate + 4 L-Glutamate + Adenosyl cobyrinate hexaamide  (chloroplast)
   Genes: slr0618

17. 8-amino-7-oxononanoate synthase, EC 2.3.1.47
   H+ + L-Alanine + 6-Carboxyhexanoyl-CoA ⇌ CO2 + CoA + 8-Amino-7-oxononanoate  (chloroplast)
   Genes: slr0917

18. 5-amino-6-(5-phosphoribosylamino)uracil reductase, EC 1.1.1.193
   H+ + NADPH + 5-Amino-6-(5''-phosphoribosylamino)uracil → NADP+ + 5-Amino-6-(5''-phospho-D-ribitylamino)uracil  (chloroplast)
   Genes: slr0066

19. pyrimidine phosphatase, EC 3.1.3.-
   H2O + 5-Amino-6-(5''-phospho-D-ribitylamino)uracil ⇌ Orthophosphate + 5-Amino-6-(1-D-ribitylamino)uracil  (chloroplast)
   Genes: sll0400

20. riboflavin synthase, EC 2.5.1.-
   L-3,4-Dihydroxybutan-2-one 4-phosphate + 5-Amino-6-(1-D-ribitylamino)uracil → 2 H2O + Orthophosphate + 6,7-Dimethyl-8-(D-ribityl)lumazine  (chloroplast)
   Genes: sll1282

21. riboflavin synthase(b), EC 2.5.1.9
   2 6,7-Dimethyl-8-(D-ribityl)lumazine → Riboflavin + 5-Amino-6-(1-D-ribitylamino)uracil  (chloroplast)
   Genes: sll0300

22. riboflavin kinase, EC 2.7.1.26
   Adenosine triphosphate + Riboflavin → H+ + Adenosine diphosphate + oxidized FMN  (chloroplast)
   Genes: slr1882

23. FMN adenylyltransferase, EC 2.7.7.2
   H+ + Adenosine triphosphate + oxidized FMN → Diphosphate + FAD  (chloroplast)
   Genes: slr1882

24. aspartate 1-decarboxylase, EC 4.1.1.11
   H+ + L-Aspartate → CO2 + beta-Alanine  (chloroplast)
   Genes: sll0892 or sll1641

25. pantothenate synthase, EC 6.3.2.1
   Adenosine triphosphate + beta-Alanine + (R)-Pantoate → H+ + Adenosine 5-phosphate + Diphosphate + Pantothenate  (chloroplast)
   Genes: sll1249

26. pantothenate kinase, EC 2.7.1.33
   Adenosine triphosphate + Pantothenate → H+ + Adenosine diphosphate + D-4''-Phosphopantothenate  (chloroplast)
   Genes: slr0812

27. L-aspartate oxidase (deaminating; oxaloacetate), EC 1.4.3.16
   H2O + O2 + L-Aspartate → H+ + Oxaloacetate + Ammonia + Hydrogen peroxide  (chloroplast)
   Genes: sll0631

28. L-aspartate oxidase, EC 1.4.3.16
   O2 + L-Aspartate → H+ + Hydrogen peroxide + Iminoaspartate  (chloroplast)
   Genes: sll0631

29. quinolinate synthase, EC 2.5.1.72
   Dihydroxyacetone phosphate + Iminoaspartate → 2 H2O + Orthophosphate + Quinolinate  (chloroplast)
   Genes: sll0622

30. nicotinate-nucleotide diphosphorylase (carboxylating), EC 2.4.2.19
   2 H+ + 5-Phosphoribosyl 1-pyrophosphate + Quinolinate → CO2 + Diphosphate + Nicotinate D-ribonucleotide  (chloroplast)
   Genes: slr0936

31. Biotin synthase, EC 2.8.1.6
   S-Adenosyl-L-methionine + Dethiobiotin + Sulfur donor ⇌ H+ + L-Methionine + 5''-Deoxyadenosine + Biotin  (chloroplast)
   Genes: slr1364

32. 3,4-Dihydroxy-2-butanone-4-phosphate synthase, EC 1.4.99.12
   D-Ribulose 5-phosphate → H+ + Formate + L-3,4-Dihydroxybutan-2-one 4-phosphate  (chloroplast)
   Genes: sll1894

33. dephospho-CoA kinase, EC 2.7.1.24
   Adenosine triphosphate + Dephospho-CoA → H+ + Adenosine diphosphate + CoA  (chloroplast)
   Genes: slr0553

34. GTP cyclohydrolase I, EC 3.5.4.16
   H2O + GTP → H+ + Formate + 7,8-Dihydroneopterin 3''-triphosphate  (chloroplast)
   Genes: slr0426

35. Dihydroneopterin triphosphate pyrophosphatase, EC 3.6.1.-
   H2O + 7,8-Dihydroneopterin 3''-triphosphate → H+ + Diphosphate + Dihydroneopterin phosphate  (chloroplast)
   Genes: sll1076 or slr0787 or slr0920

36. Dihydroneopterin monophosphate dephosphorylase, EC 3.6.1.-
   H2O + Dihydroneopterin phosphate → Orthophosphate + 2-Amino-4-hydroxy-6-(D-erythro-1,2,3-trihydroxypropyl)-7,8-dihydropteridine  (chloroplast)
   Genes: sll1076 or slr0787 or slr0920

37. isochorismate synthase, EC 5.4.99.6
   Chorismate ⇌ Isochorismate  (chloroplast)
   Genes: sll0603 or slr0817

38. 2-succinyl-6-hydroxy-2,4-cyclohexadiene 1-carboxylate synthase, EC 2.2.1.9
   Isochorismate + Succinate semialdehyde-thiamin diphosphate anion → Pyruvate + Thiamin diphosphate + (1R,6R)-6-Hydroxy-2-succinylcyclohexa-2,4-diene-1-carboxylate  (chloroplast)
   Genes: sll0603

39. O-succinylbenzoate-CoA synthase, EC 4.2.1.113
   (1R,6R)-6-Hydroxy-2-succinylcyclohexa-2,4-diene-1-carboxylate → H2O + 2-Succinylbenzoate  (chloroplast)
   Genes: sll0409

40. o-succinylbenzoate-CoA ligase, EC 6.2.1.26
   Adenosine triphosphate + CoA + 2-Succinylbenzoate → Adenosine 5-phosphate + Diphosphate + 2-Succinylbenzoyl-CoA  (chloroplast)
   Genes: slr0492

41. 2-oxoglutarate decarboxylase, EC 4.1.1.71
   H+ + 2-Oxoglutarate + Thiamin diphosphate → CO2 + Succinate semialdehyde-thiamin diphosphate anion  (chloroplast)
   Genes: sll0603

42. isopentenyl-diphosphate D-isomerase, EC 5.3.3.2
   Isopentenyl diphosphate ⇌ Dimethylallyl diphosphate  (chloroplast)
   Genes: sll1556

43. dimethylallyltranstransferase, EC 2.1.1.148
   Dimethylallyl diphosphate + Isopentenyl diphosphate → Diphosphate + Geranyl diphosphate  (chloroplast)
   Genes: slr0739

44. geranyltranstransferase, EC 2.5.1.10
   Geranyl diphosphate + Isopentenyl diphosphate → Diphosphate + trans,trans-Farnesyl diphosphate  (chloroplast)
   Genes: slr0739

45. Heme O synthase, EC 2.5.1.-
   H2O + trans,trans-Farnesyl diphosphate + Heme ⇌ Diphosphate + Heme O  (chloroplast)
   Genes: sll1899

46. Heme A synthase, EC 1.3
   H2O + Heme O ⇌ 4 H+ + Heme A  (chloroplast)
   Genes: sll1898

47. 3-methyl-2-oxobutanoate hydroxymethyltransferase, EC 2.1.2.11
   H2O + 3-Methyl-2-oxobutanoic acid + 5,10-Methylenetetrahydrofolate → 5,6,7,8-Tetrahydrofolate + 2-Dehydropantoate  (chloroplast)
   Genes: slr0526

48. NAD kinase, EC 2.7.1.23
   Adenosine triphosphate + NAD+ → H+ + Adenosine diphosphate + NADP+  (chloroplast)
   Genes: sll1415 or slr0400

49. NAD nucleosidase, EC 3.2.2.5
   H2O + NAD+ → H+ + ADP-ribose + Nicotinamide  (chloroplast)

50. nicotinamide-nucleotide adenylyltransferase, EC 2.7.7.1
   H+ + Adenosine triphosphate + NMN → NAD+ + Diphosphate  (chloroplast)
   Genes: slr0787

51. Octaprenyl-hydroxybenzoate decarboxylase, EC 4.1.1.-
   H+ + 3-Octaprenyl-4-hydroxybenzoate → CO2 + 2-Octaprenylphenol  (chloroplast)
   Genes: sll0936 or slr1099

52. pyridoxine 5''-phosphate oxidase, EC 1.4.3.5
   O2 + Pyridoxine phosphate → Hydrogen peroxide + Pyridoxal phosphate  (chloroplast)
   Genes: sll1440

53. porphobilinogen synthase, EC 4.2.1.24
   2 5-Aminolevulinate → 2 H2O + H+ + Porphobilinogen  (chloroplast)
   Genes: sll1994

54. hydroxymethylbilane synthase, EC 2.5.1.61
   H2O + 4 Porphobilinogen → 4 H+ + 4 Ammonia + Hydroxymethylbilane  (chloroplast)
   Genes: slr1887

55. uroporphyrinogen-III synthase, EC 4.2.1.75
   Hydroxymethylbilane → H2O + Uroporphyrinogen III  (chloroplast)
   Genes: sll0166

56. uroporphyrinogen methyltransferase, EC 2.1.1.107
   2 S-Adenosyl-L-methionine + Uroporphyrinogen III → H+ + 2 S-Adenosyl-L-homocysteine + Precorrin 2  (chloroplast)
   Genes: sll0378

57. uroporphyrinogen decarboxylase (uroporphyrinogen III), EC 4.1.1.37
   4 H+ + Uroporphyrinogen III → 4 CO2 + Coproporphyrinogen III  (chloroplast)
   Genes: slr0536

58. coproporphyrinogen oxidase (O2 required), EC 1.3.3.3
   2 H+ + O2 + Coproporphyrinogen III → 2 H2O + 2 CO2 + Protoporphyrinogen IX  (chloroplast)
   Genes: sll1185

59. protoporphyrinogen oxidase (aerobic), EC 1.3.3.4
   1.5 O2 + Protoporphyrinogen IX → 3 H2O + Protoporphyrin  (chloroplast)
   Genes: sll1237 or slr1790

60. Ferrochelatase, EC 4.99.1.1
   Fe2+ + Protoporphyrin → 2 H+ + Heme  (chloroplast)
   Genes: slr0839

61. Oxygen Independent coproporphyrinogen-III oxidase, EC 1.3.99.22
   2 S-Adenosyl-L-methionine + Coproporphyrinogen III → 2 CO2 + 2 L-Methionine + 2 5''-Deoxyadenosine + Protoporphyrinogen IX  (chloroplast)
   Genes: sll1876 or sll1917

62. phosphopantothenoylcysteine decarboxylase, EC 4.1.1.36
   H+ + (R)-4''-Phosphopantothenoyl-L-cysteine → CO2 + Pantetheine 4''-phosphate  (chloroplast)
   Genes: sll0250

63. pyridoxamine 5'-phosphate oxidase, EC 1.4.3.5
   H2O + O2 + Pyridoxamine 5-phosphate → Ammonia + Hydrogen peroxide + Pyridoxal phosphate  (chloroplast)
   Genes: sll1440

64. thiamine kinase, EC 2.7.1.89
   Adenosine triphosphate + Thiamin → H+ + Adenosine diphosphate + Thiamin monophosphate  (chloroplast)

65. thiamine-phosphate diphosphorylase, EC 2.5.1.3
   H+ + 2-Methyl-4-amino-5-hydroxymethylpyrimidine diphosphate + 4-Methyl-5-(2-phosphoethyl)thiazole → Diphosphate + Thiamin monophosphate  (chloroplast)
   Genes: sll0635

Genes: slr0216, slr0887, slr1979, slr0618, slr0636, slr0917, slr0066, sll0892, sll1641, sll0631, slr1364, sll0711, sll1185, sll1876, sll1917, sll1894, slr2026, sll1612, slr0739, sll1076, slr0787, slr0920, slr0553, sll0019, sll1945, slr0839, slr1882, slr0990, slr1808, sll0179, slr1238, slr0426, sll1898, sll1899, slr1887, sll0603, slr0817, sll1556, slr1542, slr0951, slr0526, sll1415, slr0400, slr0936, sll0936, slr1099, sll1249, sll1440, sll0400, slr0812, sll1994, sll0250, sll1237, slr1790, sll0622, sll1282, sll0300, slr0492, sll0409, sll0635, sll0378, sll0166, slr0536

Subsystem: Cofactor and Prosthetic Group Biosynthesis